Lactobacillus versmoldensis DSM 14857 = KCTC 3814 (Tjmoutinho/Lactobacillus): Isoquinoline alkaloid biosynthesis
Organism: Companilactobacillus versmoldensis DSM 14857 = KCTC 3814
3 reactions and 1 gene.
The model file names no subsystems; reactions are grouped by the subsystem or pathway that their identifiers have in BiGG, VMH, KEGG or MetaCyc, so a group may be only a fragment of its pathway.

1. (S)-Tetrahydrocolumbamine:oxigen oxidoreductase (rxn02642_c), EC 1.3.3.8
   2 O2 + H+ + Isocorypalmine <=> 2 H2O2 + Columbamine  (cytosol)
   Genes: 1423815_._3_._peg_._1415

2. tetrahydropalmatine:oxygen oxidoreductase (rxn13952_c), EC 1.3.3.8
   2 O2 + H+ + Tetrahydropalmatine <=> 2 H2O2 + Palmatine  (cytosol)
   Genes: 1423815_._3_._peg_._1415

3. (S)-Tetrahydroberberine:oxigen oxidoreductase (rxn02067_c), EC 1.3.3.8
   2 O2 + H+ + (S)-Canadine <=> 2 H2O2 + Berberine  (cytosol)
   Genes: 1423815_._3_._peg_._1415